C5-Branched dibasic acid metabolism - Francisella tularensis subsp. holarctica F92
KEGG pathway fts00660
Organism: Francisella tularensis subsp. holarctica F92 (Prokaryotes > Bacteria > other Gammaproteobacteria > Francisella)
Genes are placed on KEGG's reference pathway by orthology. The organism may not use every step.
Only part of this genome's gene assignments is listed here.
Class: Metabolism > Carbohydrate metabolism

Reactions:
- (R)-2-Methylmalate <=> 2-Methylmaleate. (R)-2-Methylmalate <=> 2-Methylmaleate + H2O (R03896, EC 4.2.1.35). Catalysed by 3-isopropylmalate/(R)-2-methylmalate dehydratase large subunit: F92_10455; 3-isopropylmalate/(R)-2-methylmalate dehydratase small subunit: leuD (F92_10450).
- 2-Methylmaleate <=> D-erythro-3-Methylmalate. 2-Methylmaleate + H2O <=> D-erythro-3-Methylmalate (R03898, EC 4.2.1.35). Catalysed by 3-isopropylmalate/(R)-2-methylmalate dehydratase large subunit: F92_10455; 3-isopropylmalate/(R)-2-methylmalate dehydratase small subunit: leuD.
- Pyruvate => (S)-2-Acetolactate. (S)-2-Acetolactate + CO2 <=> 2 Pyruvate (R00226, EC 2.2.1.6). Catalysed by acetolactate synthase I/III small subunit: F92_05040.
- Itaconate <=> Itaconyl-CoA. ATP + Itaconate + CoA <=> ADP + Orthophosphate + Itaconyl-CoA (R02404, EC 6.2.1.5). Catalysed by succinyl-CoA synthetase alpha subunit: F92_08605; succinyl-CoA synthetase beta subunit: sucC (F92_08600).
